# Cardiolipin Biosynthesis CL(a-13:0/i-18:0/i-19:0/a-21:0) (SMP0047427, PW048333)

Organism: Homo sapiens
Category: Disease

## Summary
Cardiolipin (CL) is an important component of the inner mitochondrial membrane where it constitutes about 20% of the total lipid composition. It is essential for the optimal function of numerous enzymes that are involved in mitochondrial energy metabolism. (Wikipedia) Cardiolipin biosynthesis occurs mainly in the mitochondria, but there also exists an alternative synthesis route for CDP-diacylglycerol that takes place in the endoplasmic reticulum. This second route may supplement this pathway. All membrane-localized enzymes are coloured dark green in the image. First, dihydroxyacetone phosphate (or glycerone phosphate) from glycolysis is used by the cytosolic enzyme glycerol-3-phosphate dehydrogenase [NAD(+)] to synthesize sn-glycerol 3-phosphate. Second, the mitochondrial outer membrane enzyme glycerol-3-phosphate acyltransferase esterifies an acyl-group to the sn-1 position of sn-glycerol 3-phosphate to form 1-acyl-sn-glycerol 3-phosphate (lysophosphatidic acid or LPA). Third, the enzyme 1-acyl-sn-glycerol-3-phosphate acyltransferase converts LPA into phosphatidic acid (PA or 1,2-diacyl-sn-glycerol 3-phosphate) by esterifying an acyl-group to the sn-2 position of the glycerol backbone. PA is then transferred to the inner mitochondrial membrane to continue cardiolipin synthesis. Fourth, magnesium-dependent phosphatidate cytidylyltransferase catalyzes the conversion of PA into CDP-diacylglycerol. Fifth, CDP-diacylglycerol--glycerol-3-phosphate 3-phosphatidyltransferase synthesizes phosphatidylglycerophosphate (PGP). Sixth, phosphatidylglycerophosphatase and protein-tyrosine phosphatase dephosphorylates PGP to form phosphatidylglycerol (PG). Last, cardiolipin synthase catalyzes the synthesis of cardiolipin by transferring a phosphatidyl group from a second CDP-diacylglycerol to PG. It requires a divalent metal cation cofactor. Newly synthesized cardiolipins undergo remodeling, a process carried out by the enzyme tafazzin. A mutated tafazzin gene disrupts this post-synthetic remodeling and causes Barth syndrome (BTHS), an X-linked human disease (PMID: 16973164). BTHS patients seem to lack acyl specificity and consequently, many potential cardiolipin species can exist (PMID: 16226238).

## Proteins
Phosphatidate cytidylyltransferase 2 (CDS2, O95674); Cardiolipin synthase (CRLS1, Q9UJA2); CDP-diacylglycerol--glycerol-3-phosphate 3-phosphatidyltransferase, mitochondrial (PGS1, Q32NB8); Glycerol-3-phosphate acyltransferase 1, mitochondrial (GPAM, Q9HCL2); Glycerol-3-phosphate dehydrogenase [NAD(+)], cytoplasmic (GPD1, P21695); Phosphatidylglycerophosphatase and protein-tyrosine phosphatase 1 (PTPMT1, Q8WUK0); 1-acyl-sn-glycerol-3-phosphate acyltransferase epsilon (AGPAT5, Q9NUQ2)

## Metabolites
Anteisotridecanoyl-CoA; CDP-DG(a-13:0/i-18:0); CDP-DG(i-19:0/a-21:0); CL(a-13:0/i-18:0/i-19:0/a-21:0); Coenzyme A; Cytidine monophosphate; Cytidine triphosphate; Dihydroxyacetone phosphate; Glycerol 3-phosphate; Hydrogen Ion; Isooctadecanoyl-CoA; LPA(a-13:0/0:0); NAD; NADH; PA(a-13:0/i-18:0); PG(a-13:0/i-18:0); PGP(a-13:0/i-18:0); Phosphate; Pyrophosphate; Water

## Steps
1. NADH + Dihydroxyacetone phosphate + Hydrogen Ion => NAD + Glycerol 3-phosphate; enzyme: Glycerol-3-phosphate dehydrogenase [NAD(+)], cytoplasmic (GPD1)
2. Anteisotridecanoyl-CoA + Glycerol 3-phosphate => Coenzyme A + LPA(a-13:0/0:0); enzyme: Glycerol-3-phosphate acyltransferase 1, mitochondrial (GPAM)
3. Isooctadecanoyl-CoA + LPA(a-13:0/0:0) => Coenzyme A + PA(a-13:0/i-18:0); enzyme: 1-acyl-sn-glycerol-3-phosphate acyltransferase epsilon (AGPAT5)
4. Cytidine triphosphate + PA(a-13:0/i-18:0) => CDP-DG(a-13:0/i-18:0) + Pyrophosphate; enzyme: Phosphatidate cytidylyltransferase 2 (CDS2); EC 2.7.7.41
5. CDP-DG(a-13:0/i-18:0) + Glycerol 3-phosphate => Cytidine monophosphate + PGP(a-13:0/i-18:0); enzyme: CDP-diacylglycerol--glycerol-3-phosphate 3-phosphatidyltransferase, mitochondrial (PGS1); EC 2.7.8.5
6. Water + PGP(a-13:0/i-18:0) => PG(a-13:0/i-18:0) + Phosphate; enzyme: Phosphatidylglycerophosphatase and protein-tyrosine phosphatase 1 (PTPMT1)
7. PG(a-13:0/i-18:0) + CDP-DG(i-19:0/a-21:0) => Cytidine monophosphate + CL(a-13:0/i-18:0/i-19:0/a-21:0); enzyme: Cardiolipin synthase (CRLS1)

## Linked pathways
Glycolysis via Dihydroxyacetone phosphate

## References
PMID 16678169, PMID 21173190, PMID 22409430, PMID 18238778, PMID 16460752, PMID 24549054, PMID 7772607, PMID 14702039, PMID 17974005